One subsystem of AGORA2 Streptococcus pneumoniae GA44378, a genome-scale metabolic model of Streptococcus pneumoniae GA44378, version 2.01: 30 reactions and 29 genes.

1. 6-phospho-beta-glucosidase, EC 3.2.1.86
   H2O + Salicin 6-phosphate => 2-(Hydroxymethyl)phenol + D-Glucose 6-phosphate  (cytosol)
   Genes: SPAR82_RS05825 or SPAR82_RS06485

2. alpha-D-Glucose 6-phosphate ketol-isomerase, EC 5.3.1.9
   D-Glucose 6-phosphate <=> beta-D-glucose 6-phosphate  (cytosol)
   Genes: SPAR82_RS13585

3. beta-D-Glucose 6-phosphate ketol-isomerase, EC 5.3.1.9
   beta-D-glucose 6-phosphate <=> D-Fructose 6-phosphate  (cytosol)
   Genes: SPAR82_RS13585

4. Phosphofructokinase, EC 2.7.1.11
   ATP + D-Fructose 6-phosphate => ADP + D-Fructose 1,6-bisphosphate + H+  (cytosol)
   Genes: 760823.3.828_22.peg

5. Fructose-Bisphosphate Aldolase, EC 4.1.2.13
   D-Fructose 1,6-bisphosphate <=> Dihydroxyacetone phosphate + Glyceraldehyde 3-phosphate  (cytosol)
   Genes: 760823.3.551_5.peg

6. Triose-Phosphate Isomerase, EC 5.3.1.1
   Dihydroxyacetone phosphate <=> Glyceraldehyde 3-phosphate  (cytosol)
   Genes: 760823.3.1566_45.peg

7. glyceraldehyde-3-phosphate dehydrogenase (NADP+) irreversible
   Glyceraldehyde 3-phosphate + H2O + NADP+ => 3-Phospho-D-glycerate + 2 H+ + NADPH  (cytosol)
   Genes: SPAR82_RS08400

8. Phosphoglycerate Kinase, EC 2.7.2.3
   3-Phospho-D-glycerate + ATP <=> 3-Phospho-D-glyceroyl phosphate + ADP  (cytosol)
   Genes: 760823.3.457_30.peg

9. Glyceraldehyde-3-Phosphate Dehydrogenase, EC 1.2.1.12, 1.2.1.59
   Glyceraldehyde 3-phosphate + NAD+ + phosphate <=> 3-Phospho-D-glyceroyl phosphate + H+ + NADH  (cytosol)
   Genes: 760823.3.2015_11.peg

10. D-Glyceraldehyde-3-phosphate:NADP+ oxidoreductase(phosphorylating), EC 1.2.1.13, 1.2.1.59
   Glyceraldehyde 3-phosphate + NADP+ + phosphate <=> 3-Phospho-D-glyceroyl phosphate + H+ + NADPH  (cytosol)
   Genes: 760823.3.1053_12.peg

11. Phosphoglycerate Mutase, EC 5.4.2.1, 5.4.2.11, 5.4.2.12
   D-Glycerate 2-phosphate <=> 3-Phospho-D-glycerate  (cytosol)
   Genes: 760823.3.1630_33.peg

12. Glucose-6-Phosphate Isomerase, EC 5.3.1.9
   D-Glucose 6-phosphate <=> D-Fructose 6-phosphate  (cytosol)
   Genes: 760823.3.2076_27.peg

13. Phosphoglucomutase, EC 5.4.2.2, 5.4.2.5, 5.4.2.8
   D-Glucose 1-phosphate <=> D-Glucose 6-phosphate  (cytosol)
   Genes: SPAR82_RS10425

14. Salicin 6 phosphate glucohydrolase, EC 3.2.1.86
   H2O + Salicin 6-phosphate => 2-(Hydroxymethyl)phenol + beta-D-glucose 6-phosphate  (cytosol)
   Genes: SPAR82_RS06485 or SPAR82_RS05825

15. Arbutin 6-phosphate glucohydrolase, EC 3.2.1.86
   Arbutin 6-phosphate + H2O => D-Glucose 6-phosphate + Hydroquinone  (cytosol)
   Genes: SPAR82_RS05825 or SPAR82_RS06485

16. Arbutin 6-phosphate glucohydrolase, EC 3.2.1.86
   Arbutin 6-phosphate + H2O => beta-D-glucose 6-phosphate + Hydroquinone  (cytosol)
   Genes: SPAR82_RS05825 or SPAR82_RS06485

17. Acetyl Coenzyme A Synthetase, EC 6.2.1.1
   Acetate + ATP + CoA => Acetyl-CoA + AMP + Diphosphate  (cytosol)

18. pyruvate dehydrogenase (dihydrolipoamide) reversible, EC 2.3.1.12
   S-Acetyldihydrolipoamide + CoA <=> Acetyl-CoA + dihydrolipoamide  (cytosol)
   Genes: SPAR82_RS08515

19. pyruvate dehydrogenase (dihydrolipoamide dehydrogenase), EC 1.8.1.4
   dihydrolipoamide + NAD+ => H+ + lipoamide + NADH  (cytosol)
   Genes: SPAR82_RS08510 or SPAR82_RS10870

20. alcohol dehydrogenase (ethanol), EC 1.1.1.1, 1.1.1.71
   Ethanol + NAD+ <=> Acetaldehyde + H+ + NADH  (cytosol)
   Genes: SPAR82_RS13265 or SPAR82_RS04670 or SPAR82_RS12190

21. 6-phospho-beta-glucosidase, EC 3.2.1.86
   6-Phospho-beta-D-glucosyl-(1,4)-D-glucose + H2O => D-Glucose 6-phosphate + D-glucose  (cytosol)
   Genes: SPAR82_RS06485 or SPAR82_RS05825

22. aldose 1-epimerase (glucose), reversible, EC 5.1.3.3
   beta D-glucose <=> D-glucose  (cytosol)
   Genes: SPAR82_RS03675

23. Hexokinase (D-Glucose:ATP), EC 2.7.1.1, 2.7.1.2
   ATP + D-glucose => ADP + D-Glucose 6-phosphate + H+  (cytosol)
   Genes: SPAR82_RS06210

24. Enolase, EC 4.2.1.11
   D-Glycerate 2-phosphate <=> H2O + Phosphoenolpyruvate  (cytosol)
   Genes: 760823.3.1062_3.peg

25. Pyruvate Kinase, EC 2.7.1.40
   ADP + H+ + Phosphoenolpyruvate => ATP + Pyruvate  (cytosol)
   Genes: 760823.3.829_36.peg

26. L-Lactate Dehydrogenase, EC 1.1.1.27
   L-lactate + NAD+ <=> H+ + NADH + Pyruvate  (cytosol)
   Genes: SPAR82_RS08755

27. fructose-1-phosphate kinase, EC 2.7.1.56
   ATP + D-Fructose 1-phosphate => ADP + D-Fructose 1,6-bisphosphate + H+  (cytosol)
   Genes: SPAR82_RS08630 and SPAR82_RS07185

28. glucose-1-phosphate adenylyltransferase, EC 2.7.7.27
   ATP + D-Glucose 1-phosphate + H+ => ADP alpha-D-glucoside(2-) + Diphosphate  (cytosol)
   Genes: SPAR82_RS08410 and SPAR82_RS08415

29. ATPD-glucose 6-phosphotransferase, EC 2.7.1.1
   ATP + beta D-glucose => ADP + beta-D-glucose 6-phosphate + H+  (cytosol)
   Genes: SPAR82_RS06210

30. Phosphofructokinase, EC 2.7.1.11
   ATP + D-Tagatose 6-phosphate => ADP + H+ + D-Tagatose 1,6-biphosphate  (cytosol)
   Genes: (SPAR82_RS07185 and SPAR82_RS08630) or SPAR82_RS07300

Subsystem: Glycolysis/gluconeogenesis